Arginine and Proline Metabolism in Listeria grayi DSM 20601
Subsystem of Listeria_grayi_DSM_20601 (opencobra/cobratoolbox), a genome-scale metabolic model of Listeria grayi DSM 20601. It holds 23 reactions and 22 genes.

1. acetylornithine transaminase, EC 2.6.1.11
   2-Oxoglutarate + N(2)-acetyl-L-ornithine ⇌ L-glutamate(1-) + 2-acetamido-5-oxopentanoate  (cytosol)
   Genes: 525367.9.peg.292

2. glutamate 5-kinase, EC 2.7.2.11
   ATP + L-glutamate(1-) → ADP + L-Glutamate 5-phosphate  (cytosol)
   Genes: 525367.9.peg.177

3. Glutamate-5-semialdehyde dehydrogenase, reversible
   H+ + NADPH + L-Glutamate 5-phosphate ⇌ NADP+ + phosphate + L-Glutamate 5-semialdehyde  (cytosol)
   Genes: 525367.9.peg.178

4. ornithine transacetylase, EC 2.3.1.35
   L-glutamate(1-) + N(2)-acetyl-L-ornithine ⇌ N-acetyl-L-glutamate(2-) + Ornithine  (cytosol)
   Genes: 525367.9.peg.253 or 525367.9.peg.290

5. acetylglutamate kinase, EC 2.7.2.8
   ATP + N-acetyl-L-glutamate(2-) → N-acetyl-L-gamma-glutamyl phosphate(3-) + ADP  (cytosol)
   Genes: 525367.9.peg.291

6. amidase, EC 3.5.1.4
   H2O + 4-Guanidinobutanamide → Ammonium + 4-Guanidinobutanoate  (cytosol)
   Genes: 525367.9.peg.1183

7. amidase, EC 3.5.1.11, 3.5.1.4
   H2O + 2-Phenylacetamide → Ammonium + phenylacetate  (cytosol)
   Genes: 525367.9.peg.1183

8. amidase, EC 3.5.1.4
   H2O + Acetamide → acetate + Ammonium  (cytosol)
   Genes: 525367.9.peg.1183

9. amidase, EC 3.5.1.4
   H2O + Acrylamide → Ammonium + acrylate  (cytosol)
   Genes: 525367.9.peg.1183

10. Arginine deiminase
   H2O + L-argininium(1+) → Ammonium + L-citrulline  (cytosol)
   Genes: 525367.9.peg.1964

11. N-(omega)-Hydroxyarginine,NADPH:oxygen oxidoreductase (nitric-oxide-forming)
   NADPH + 2 O2 + 2 N-(omega)-Hydroxyarginine ⇌ NADP+ + H+ + 2 H2O + 2 L-citrulline + 2 Nitric oxide  (cytosol)
   Genes: 525367.9.peg.111

12. arginine decarboxylase, EC 4.1.1.19
   H+ + L-argininium(1+) → CO2 + agmatinium(2+)  (cytosol)
   Genes: 525367.9.peg.1863

13. Agmantine deiminase
   H2O + agmatinium(2+) → Ammonium + N-Carbamoylputrescine  (cytosol)
   Genes: 525367.9.peg.387

14. Carbamate kinase
   CO2 + ATP + Ammonium → 2 H+ + ADP + Carbamoyl phosphate  (cytosol)
   Genes: 525367.9.peg.1375 or 525367.9.peg.388

15. N-acetylornithine carbamoyltransferase
   Carbamoyl phosphate + N(2)-acetyl-L-ornithine → phosphate + N-Acetyl-L-citrulline  (cytosol)
   Genes: 525367.9.peg.293

16. L-erythro-4-Hydroxyglutamate:2-oxoglutarate aminotransferase, EC 2.6.1.23
   2-Oxoglutarate + erythro-4-hydroxy-L-glutamate(1-) → L-glutamate(1-) + 4-hydroxy-2-oxoglutarate(2-)  (cytosol)
   Genes: 525367.9.peg.1744 or 525367.9.peg.2380 or 525367.9.peg.680

17. 2-dehydro-3-deoxy-phosphogluconate aldolase, EC 4.1.3.16, 4.1.3.42
   4-hydroxy-2-oxoglutarate(2-) ⇌ pyruvate + glyoxylate  (cytosol)
   Genes: 525367.9.peg.1303 or (525367.9.peg.1303 and 525367.9.peg.1324)

18. methylthioadenosine nucleosidase, EC 3.2.2.16, 3.2.2.9
   H2O + 5-Methylthioadenosine → Adenine + 5-Methylthio-D-ribose  (cytosol)
   Genes: 525367.9.peg.407

19. Nitric Oxide Synthase (intermediate forming), EC 1.14.13.39
   H+ + NADPH + L-argininium(1+) + O2 → NADP+ + H2O + N-(omega)-Hydroxyarginine  (cytosol)
   Genes: 525367.9.peg.111

20. L-ProlineNADP+ 5-oxidoreductase
   NADP+ + L-proline ⇌ 2 H+ + NADPH + 1-Pyrroline-5-carboxylate  (cytosol)
   Genes: 525367.9.peg.2139

21. L-ProlineNAD+ 5-oxidoreductase, EC 1.5.1.2, 1.5.99.8
   NAD+ + L-proline → 2 H+ + NADH + 1-Pyrroline-5-carboxylate  (cytosol)
   Genes: 525367.9.peg.2139

22. Spermidine acetyltransferase, EC 2.3.1.57
   Acetyl-CoA + Spermidine → H+ + CoA + N(1)-acetylspermidinium(2+)  (cytosol)
   Genes: 525367.9.peg.25

23. Spermidine acetyltransferase (N8), EC 2.3.1.57, 2.6.1.29
   Acetyl-CoA + Spermidine → H+ + CoA + N(8)-acetylspermidinium(2+)  (cytosol)
   Genes: 525367.9.peg.25